One subsystem of salmonella.xml.me (danielhyduke/cobrapy), a genome-scale metabolic model of Salmonella enterica subsp. enterica serovar Typhimurium str. LT2: 11 reactions and 26 genes.

1. fumarate reductase
   Menaquinol-8 + Fumarate => Menaquinone-8 + Succinate  (cytoplasm)
   Genes: frdD and frdC and frdB and frdA

2. succinyl CoA synthetase ADP forming, EC 6.2.1.5
   ATP + Succinate + Coenzyme-A <=> Succinyl-CoA + Phosphate + ADP  (cytoplasm)
   Genes: sucC and sucD

3. fumarate reductase, EC 1.3.99.1
   2-Demethylmenaquinol-8 + Fumarate => 2-Demethylmenaquinone-8 + Succinate  (cytoplasm)
   Genes: frdD and frdC and frdB and frdA

4. fumarase, EC 4.2.1.2
   H2O + Fumarate <=> L-Malate  (cytoplasm)
   Genes: fumA or fumB or fumC or (STM0761 and STM0762)

5. malate dehydrogenase, EC 1.1.1.299, 1.1.1.37
   L-Malate + Nicotinamide-adenine-dinucleotide <=> Oxaloacetate + Nicotinamide-adenine-dinucleotide--reduced + H  (cytoplasm)
   Genes: mdh

6. citrate synthase, EC 2.3.3.1, 2.3.3.16, 2.3.3.3
   Acetyl-CoA + Oxaloacetate + H2O => Citrate + Coenzyme-A + H  (cytoplasm)
   Genes: gltA

7. aconitase half reaction A Citrate hydro lyase, EC 4.2.1.3
   Citrate <=> H2O + cis-Aconitate  (cytoplasm)
   Genes: acnB or acnA

8. aconitase half reaction B Isocitrate hydro lyase, EC 4.2.1.3
   H2O + cis-Aconitate <=> Isocitrate  (cytoplasm)
   Genes: acnB or acnA

9. isocitrate dehydrogenase NADP, EC 1.1.1.42
   Nicotinamide-adenine-dinucleotide-phosphate + Isocitrate <=> Nicotinamide-adenine-dinucleotide-phosphate--reduced + CO2 + 2-Oxoglutarate  (cytoplasm)
   Genes: icdA

10. 2 Oxogluterate dehydrogenase, EC 1.2.1.52, 1.2.4.2, 1.8.1.4
   Nicotinamide-adenine-dinucleotide + 2-Oxoglutarate + Coenzyme-A => Succinyl-CoA + Nicotinamide-adenine-dinucleotide--reduced + CO2  (cytoplasm)
   Genes: lpdA and sucA and sucB

11. Citrate lyase, EC 4.1.3.6
   Citrate => Acetate + Oxaloacetate  (cytoplasm)
   Genes: ((citF and citE and citD) or (citD2 and citE2 and citF2)) and citX

Subsystem: Citric Acid Cycle